One subsystem of GCF_009874205.1 (pascalaldo/bigg_models_data), a genome-scale metabolic model of an organism or community that the file does not name: 8 reactions and 4 genes.
The model file names no subsystems; reactions are grouped by the subsystem or pathway that their identifiers have in BiGG, VMH, KEGG or MetaCyc, so a group may be only a fragment of its pathway.

reaction | equation | compartment | EC | gene rule | PMID
DGTP:pyruvate 2-O-phosphotransferase, cytosol | DGDP + H+ + Phosphoenolpyruvate → DGTP + Pyruvate | cytosol | 2.7.1.40 | CLOINNGCF_009874205_15040 | -
ANTDR | ATP + Reduced FMN → DATP + FMN C17H19N4O9P + H2O | cytosol | - | CLOINNGCF_009874205_12820 | -
GDPDPKE | ATP + GTP + 6 H+ → AMP + PppGpp | cytosol | - | CLOINNGCF_009874205_00375 | -
PPGPPDPE | H2O + PppGpp → GTP + 7 H+ + Diphosphate | cytosol | - | CLOINNGCF_009874205_00375 | -
Nucleoside diphosphate kinase  ATPIDP | ATP + IDP ⇌ ADP + ITP | cytosol | 2.7.4.6 | CLOINNGCF_009874205_01895 | -
R1PI | 2-Deoxy-D-ribose 1-phosphate + 2 H+ ⇌ 2-deoxy-alpha-D-ribose 1-phosphate | cytosol | - | - | -
RNTR2_2 | Reduced FMN + GTP → DGTP + FMN C17H19N4O9P + H2O | cytosol | - | CLOINNGCF_009874205_12820 | -
DATP:pyruvate O2-phosphotransferase Purine metabolism EC:2.7.1.40 | DADP + H+ + Phosphoenolpyruvate → DATP + Pyruvate | cytosol | 2.7.1.40 | CLOINNGCF_009874205_15040 | -

Genes: CLOINNGCF_009874205_15040, CLOINNGCF_009874205_12820, CLOINNGCF_009874205_00375, CLOINNGCF_009874205_01895

Subsystem: Purine metabolism